Prevotella ruminicola (ewi-byte/CowmunityModel): Amino sugar and nucleotide sugar metabolism
Organism: an organism or community that the file does not name
17 reactions and 11 genes.
The model file names no subsystems; reactions are grouped by the subsystem or pathway that their identifiers have in BiGG, VMH, KEGG or MetaCyc, so a group may be only a fragment of its pathway.

- UDP-glucose ⇌ H2O + UDP-4-oxo-6-deoxy-D-glucose in the cytosol_0. UDP glucose 4 6 hydro lyase UDP 4 dehydro 6 deoxy D glucose forming (EC 4.2.1.76), encoded by fig|81582.3.peg.2117.
- H2O + N-Acetyl-D-glucosamine ⇌ Acetate + GLUM in the cytosol_0. N-Acetyl-D-glucosamine amidohydrolase (EC 3.5.1.33), encoded by fig|81582.3.peg.1684.
- ATP + L-Arabinose ⇌ ADP + H+ + beta-L-Arabinose 1-phosphate in the cytosol_0. ATP:L-arabinose 1-phosphotransferase (EC 2.7.1.46), encoded by fig|81582.3.peg.662.
- ATP + D-Galacturonate ⇌ ADP + H+ + D-Galacturonate 1-phosphate in the cytosol_0. ATP:D-galacturonate 1-phosphotransferase (EC 2.7.1.44), encoded by fig|81582.3.peg.476.
- D-Glucosamine1-phosphate ⇌ D-Glucosamine phosphate in the cytosol_0. D-Glucosamine 1-phosphate 1,6-phosphomutase (EC 5.4.2.10), encoded by fig|81582.3.peg.2464.
- CDP-glucose → H2O + CDP-4-dehydro-6-deoxy-D-glucose in the cytosol_0. CDPglucose 4,6-hydro-lyase (EC 4.2.1.45), no gene assigned.
- NADP + UDP-MurNAc ⇌ NADPH + H+ + UDP-N-acetylglucosamine enolpyruvate in the cytosol_0. UDP-N-acetylmuramate:NADP+ oxidoreductase (EC 1.1.1.158, 1.3.1.98), encoded by fig|81582.3.peg.256.
- UDP-N-acetylglucosamine + Phosphoenolpyruvate ⇌ Phosphate + UDP-N-acetylglucosamine enolpyruvate in the cytosol_0. Phosphoenolpyruvate UDP N acetyl D glucosamine 1 carboxyvinyl transferase (EC 2.5.1.7), encoded by fig|81582.3.peg.3.
- CDPparatose ⇌ CDPtyvelose in the cytosol_0. CDP-3,6-dideoxy-D-glucose 2-epimerase (EC 5.1.3.10), encoded by fig|81582.3.peg.2214.
- Acetyl-CoA + D-Glucosamine1-phosphate → CoA + H+ + N-Acetyl-D-glucosamine1-phosphate in the cytosol_0. Acetyl-CoA:D-glucosamine-1-phosphate N-acetyltransferase (EC 2.3.1.157), encoded by unknown gene.
- UTP + N-Acetyl-D-glucosamine1-phosphate → PPi + UDP-N-acetylglucosamine in the cytosol_0. UTP:N-acetyl-alpha-D-glucosamine-1-phosphate uridylyltransferase (EC 2.7.7.23), encoded by unknown gene.
- H2O + UDP-N-acetylglucosamine → UDP + N-Acetyl-D-mannosamine in the cytosol_0. UDP-N-acetyl-D-glucosamine 2-epimerase (EC 3.2.1.183, 5.1.3.14), encoded by fig|81582.3.peg.2214.
- H2O + Phosphoenolpyruvate + N-Acetyl-D-mannosamine → Phosphate + Neu5Ac in the cytosol_0. phosphoenolpyruvate N acetyl D mannosamine C 1 carboxyvinyltransferase phosphate hydrolysing 2 carboxy 2 oxoethyl forming (EC 2.5.1.56, 4.1.3.19), encoded by fig|81582.3.peg.376.
- UDP-N-acetylglucosamine ⇌ UDP-N-acetyl-D-galactosamine in the cytosol_0. UDP-N-acetyl-D-glucosamine 4-epimerase (EC 5.1.3.2, 5.1.3.7), encoded by fig|81582.3.peg.1881.
- H2O + 2 NAD + UDP-N-acetyl-D-galactosamine ⇌ 2 NADH + 3 H+ + UDP-N-acetyl-D-galactosaminuronic acid in the cytosol_0. rxn04703 (EC 1.1.1.-), no gene assigned.
- UDP-N-acetyl-D-glucosaminouronate ⇌ UDP-N-acetyl-D-galactosaminuronic acid in the cytosol_0. UDP-N-acetyl-D-glucosaminuronate 4-epimerase (EC 5.1.3.-), encoded by fig|81582.3.peg.1903.
- UDP-N-acetylglucosamine ⇌ UDP-N-acetyl-D-mannosamine in the cytosol_0. UDP-N-acetyl-D-glucosamine 2-epimerase (EC 5.1.3.14), encoded by fig|81582.3.peg.2214.

Genes: fig|81582.3.peg.2117, fig|81582.3.peg.2214, fig|81582.3.peg.1881, fig|81582.3.peg.3, fig|81582.3.peg.1684, fig|81582.3.peg.662, fig|81582.3.peg.376, fig|81582.3.peg.476, fig|81582.3.peg.2464, fig|81582.3.peg.256, fig|81582.3.peg.1903